A KEGG organism pathway
Organism: Marinobacter sp. NP-4(2019) (Prokaryotes > Bacteria > other Gammaproteobacteria > Marinobacter)
Genes are placed on KEGG's reference pathway by orthology. The organism may not use every step.

Reactions:
- UDP-glucose <=> UDP-glucuronate. UDP-glucose + H2O + 2 NAD+ <=> UDP-glucuronate + 2 NADH + 2 H+ (R00286, EC 1.1.1.22). Catalysed by UDPglucose 6-dehydrogenase: EHN06_11795.
- D-Glucose 1-phosphate => UDP-glucose. UTP + D-Glucose 1-phosphate <=> Diphosphate + UDP-glucose (R00289, EC 2.7.7.9). Catalysed by UTP--glucose-1-phosphate uridylyltransferase: galU (EHN06_11635).
- D-Ribulose 5-phosphate <=> D-Xylulose 5-phosphate (R01529, EC 5.1.3.1). Catalysed by ribulose-phosphate 3-epimerase: EHN06_18085.

This pathway is Pentose and glucuronate interconversions - Marinobacter sp. NP-4(2019).
KEGG pathway manp00040
Class: Metabolism > Carbohydrate metabolism
